Phenylalanine metabolism in Lactobacillus rhamnosus (strain ATCC 53103 / GG)
Subsystem of Path2Models BMID000000142530, a genome-scale metabolic model of Lactobacillus rhamnosus (strain ATCC 53103 / GG). It holds 7 reactions and 11 genes.
The model assigns no subsystems; reactions are grouped by the KEGG pathway of their KEGG reaction, so a group may be only a fragment of its pathway. Arrows are two-way because the pipeline did not curate directions.

reaction | equation | compartment | EC | gene rule | PMID
L-Phenylalanine:2-oxoglutarate aminotransferase | 2-oxoglutarate + L-phenylalanine <=> keto-phenylpyruvate + L-glutamate | intracellular | 2.6.1.1, 2.6.1.24, 2.6.1.42, 2.6.1.5, 2.6.1.57, 2.6.1.58, 2.6.1.60, 2.6.1.7, 2.6.1.9 | LRHM_1379 or LRHM_1389 or MetaCyc_GCGS_1475_MONOMER or MetaCyc_GCGS_828_MONOMER or MetaCyc_GCGS_2136_MONOMER | -
L-phenylalanine:NAD+ oxidoreductase (deaminating) | H2O + NAD(+) + L-phenylalanine <=> H(+) + NADH(2-) + NH4(+) + keto-phenylpyruvate | intracellular | 1.4.1.20, 1.4.1.9 | LRHM_1379 or LRHM_1389 | -
Phenylethylalcohol:NAD+ oxidoreductase | H(+) + NADH(2-) + phenylacetaldehyde <=> 2-phenylethanol + NAD(+) | intracellular | 1.1.1.1, 1.1.1.90 | LRHM_2586 or MetaCyc_GCGS_2656_MONOMER or MetaCyc_GCGS_2707_MONOMER | -
acetaldehyde:NAD+ oxidoreductase (CoA-acetylating) | H(+) + NADH(2-) + acetyl-CoA(4-) <=> CoA + acetaldehyde + NAD(+) | intracellular | 1.2.1.10 | LRHM_0735 or MetaCyc_GCGS_2253_MONOMER | -
2-phenylacetamide amidohydrolase | H(+) + H2O + 2-phenylacetamide <=> H(+) + NH4(+) + phenylacetate | intracellular | 3.5.1.4 | LRHM_2203 | -
L-Phenylalanine:oxygen oxidoreductase (deaminating) | H2O + dioxygen + L-phenylalanine <=> NH4(+) + keto-phenylpyruvate + hydrogen peroxide | intracellular | 1.4.3.2 | LRHM_1379 or LRHM_1389 | -
L-phenylalanine:pyruvate aminotransferase | pyruvate + L-phenylalanine <=> keto-phenylpyruvate + L-alanine zwitterion | intracellular | 2.6.1.58 | LRHM_1379 or LRHM_1389 | -

Genes: LRHM_1379, LRHM_1389, MetaCyc_GCGS_1475_MONOMER, MetaCyc_GCGS_828_MONOMER, MetaCyc_GCGS_2136_MONOMER, LRHM_2586, MetaCyc_GCGS_2656_MONOMER, MetaCyc_GCGS_2707_MONOMER, LRHM_2203, LRHM_0735, MetaCyc_GCGS_2253_MONOMER